One subsystem of Path2Models BMID000000142496, a genome-scale metabolic model of Tistrella mobilis (strain KA081020-065): 22 reactions and 59 genes.
The model assigns no subsystems; reactions are grouped by the KEGG pathway of their KEGG reaction, so a group may be only a fragment of its pathway. Arrows are two-way because the pipeline did not curate directions.

1. (S)-3-Hydroxybutanoyl-CoA hydro-lyase, EC 4.2.1.-, 4.2.1.116, 4.2.1.17, 4.2.1.55
   H2O + crotonoyl-CoA(4-) <=> (S)-3-hydroxybutanoyl-CoA(4-)  (intracellular)
   Genes: TMO_1617 or TMO_2422 or TMO_3563 or TMO_a0447 or TMO_b0241 or TMO_b0434 or TMO_c0833

2. (S)-3-Hydroxybutanoyl-CoA:NAD+ oxidoreductase, EC 1.1.1.157, 1.1.1.211, 1.1.1.35
   H(+) + NADH(2-) + acetoacetyl-CoA(4-) <=> (S)-3-hydroxybutanoyl-CoA(4-) + NAD(+)  (intracellular)
   Genes: TMO_0632 or TMO_c0783 or TMO_0125 or TMO_0628 or TMO_2085 or TMO_c0211

3. (S)-3-Hydroxybutanoyl-CoA:NADP+ oxidoreductase, EC 1.1.1.157, 1.1.1.35
   H(+) + acetoacetyl-CoA(4-) + NADPH <=> (S)-3-hydroxybutanoyl-CoA(4-) + NADP(+)  (intracellular)
   Genes: TMO_0125 or TMO_0628 or TMO_2085 or TMO_c0211 or TMO_0632 or TMO_c0783

4. Succinate-semialdehyde:NADP+ oxidoreductase, EC 1.2.1.16, 1.2.1.79
   2 H(+) + succinate(2-) + NADPH <=> 4-oxobutanoate + H2O + NADP(+)  (intracellular)
   Genes: TMO_b0421

5. (R)-3-Hydroxybutanoyl-CoA:NADP+ oxidoreductase, EC 1.1.1.36
   H(+) + acetoacetyl-CoA(4-) + NADPH <=> (R)-3-hydroxybutanoyl-CoA(4-) + NADP(+)  (intracellular)
   Genes: TMO_0153

6. R04254, EC 2.3.1.-
   CoA + poly(3-hydroxybutyrate) <=> (R)-3-hydroxybutanoyl-CoA(4-)  (intracellular)
   Genes: TMO_0155 or TMO_1945 or TMO_3478

7. Succinate-semialdehyde:NAD+ oxidoreductase, EC 1.2.1.16, 1.2.1.24
   2 H(+) + NADH(2-) + succinate(2-) <=> 4-oxobutanoate + H2O + NAD(+)  (intracellular)
   Genes: TMO_b0421

8. (R)-3-Hydroxybutanoate:NAD+ oxidoreductase, EC 1.1.1.30
   (R)-3-hydroxybutanoate + NAD(+) <=> H(+) + NADH(2-) + acetoacetate  (intracellular)
   Genes: TMO_0856

9. (S)-3-hydroxy-3-methylglutaryl-CoA acetoacetate-lyase (acetyl-CoA-forming), EC 4.1.3.4
   acetoacetate + acetyl-CoA(4-) <=> (3S)-3-hydroxy-3-methylglutaryl-CoA(5-)  (intracellular)
   Genes: TMO_3202 or TMO_a0285

10. succinyl-CoA:acetoacetate CoA-transferase, EC 2.8.3.5
   acetoacetate + succinyl-CoA(5-) <=> acetoacetyl-CoA(4-) + succinate(2-)  (intracellular)
   Genes: TMO_3159 or TMO_3160

11. Acetyl-CoA:acetyl-CoA C-acetyltransferase, EC 2.3.1.16, 2.3.1.9
   CoA + acetoacetyl-CoA(4-) <=> 2 acetyl-CoA(4-)  (intracellular)
   Genes: TMO_0154 or TMO_2084 or TMO_2578 or TMO_a0517 or TMO_b0560 or TMO_c0429

12. Acetyl-CoA:formate C-acetyltransferase, EC 1.97.1.4, 2.3.1.54
   CoA + pyruvate <=> acetyl-CoA(4-) + formate  (intracellular)
   Genes: TMO_0554 or TMO_0555 or TMO_1715 or TMO_1716 or TMO_1717 or TMO_3004 or TMO_b0193 or TMO_b0341 or TMO_c0851 or TMO_c0852 or TMO_c0853 or TMO_c0892

13. pyruvate:ferredoxin 2-oxidoreductase (CoA-acetylating), EC 1.2.7.-, 1.2.7.1
   H(+) + CO(2) + reduced ferredoxin + acetyl-CoA(4-) <=> CoA + oxidized ferredoxin + pyruvate  (intracellular)
   Genes: TMO_0554 or TMO_0555 or TMO_1715 or TMO_1716 or TMO_1717 or TMO_3004 or TMO_b0193 or TMO_b0341 or TMO_c0851 or TMO_c0852 or TMO_c0853 or TMO_c0892

14. 4-aminobutyrate transaminase (pyruvate dependent), EC 2.6.1.-, 2.6.1.96
   4-oxobutanoate + L-alanine zwitterion <=> 4-aminobutanoate + pyruvate  (intracellular)
   Genes: TMO_0276

15. 4-aminobutanoate:2-oxoglutarate aminotransferase, EC 2.6.1.19
   4-oxobutanoate + L-glutamate <=> 4-aminobutanoate + 2-oxoglutarate  (intracellular)
   Genes: TMO_0276

16. pyruvate:pyruvate acetaldehydetransferase (decarboxylating), EC 2.2.1.6, 4.1.3.18
   H(+) + 2 pyruvate <=> CO(2) + 2-acetyllactate  (intracellular)
   Genes: TMO_0559 or TMO_0603 or TMO_b0061 or TMO_b0301 or TMO_c0314 or TMO_d0067 or TMO_d0068

17. Acetoacetate:CoA ligase (AMP-forming), EC 6.2.1.16
   diphosphate(3-) + acetoacetyl-CoA(4-) + AMP <=> CoA + acetoacetate + ATP  (intracellular)
   Genes: TMO_1253

18. Succinate:ubiquinone oxidoreductase, EC 1.3.5.1
   succinate(2-) + Ubiquinone <=> Ubiquinol + fumarate(2-)  (intracellular)
   Genes: TMO_3273 or TMO_3274 or TMO_3275 or TMO_3276 or TMO_a0396

19. Maleate cis-trans-isomerase, EC 5.2.1.1
   fumarate(2-) <=> maleate(2-)  (intracellular)
   Genes: TMO_a0282 or TMO_a0378

20. butanal:NAD+ oxidoreductase (CoA-acylating), EC 1.2.1.10, 1.2.1.57
   H(+) + NADH(2-) + butanoyl-CoA <=> butanal + CoA + NAD(+)  (intracellular)
   Genes: TMO_b0122

21. (R,R)-Butane-2,3-diol:NAD+ oxidoreductase, EC 1.1.1.4
   H(+) + NADH(2-) + (R)-acetoin <=> (R,R)-butane-2,3-diol + NAD(+)  (intracellular)
   Genes: TMO_c0854

22. (R)-Acetoin:NAD+ oxidoreductase, EC 1.1.1.303, 1.1.1.4, 1.1.1.5
   H(+) + NADH(2-) + butane-2,3-dione <=> (R)-acetoin + NAD(+)  (intracellular)
   Genes: TMO_c0854

Genes: TMO_0632, TMO_c0783, TMO_0125, TMO_0628, TMO_2085, TMO_c0211, TMO_1617, TMO_2422, TMO_3563, TMO_a0447, TMO_b0241, TMO_b0434, TMO_c0833, TMO_0154, TMO_2084, TMO_2578, TMO_a0517, TMO_b0560, TMO_c0429, TMO_3202, TMO_a0285, TMO_0856, TMO_3159, TMO_3160, TMO_b0421, TMO_0276, TMO_0559, TMO_0603, TMO_b0061, TMO_b0301, TMO_c0314, TMO_d0067, TMO_d0068, TMO_0153, TMO_1253, TMO_0155, TMO_1945, TMO_3478, TMO_b0122, TMO_a0282, TMO_a0378, TMO_c0854, TMO_0554, TMO_0555, TMO_1715, TMO_1716, TMO_1717, TMO_3004, TMO_b0193, TMO_b0341, TMO_c0851, TMO_c0852, TMO_c0853, TMO_c0892, TMO_3273, TMO_3274, TMO_3275, TMO_3276, TMO_a0396

Subsystem: Butanoate metabolism